A KEGG organism pathway
Organism: Streptomyces yangpuensis (Prokaryotes > Bacteria > Actinomycetota > Streptomyces)
Derived from the reference map by orthology, which does not show that the pathway is active here.

[Reaction sequence 1]
(1) Pyruvate => (S)-2-Acetolactate. (S)-2-Acetolactate + CO2 <=> 2 Pyruvate (R00226, EC 2.2.1.6). Catalysed by acetolactate synthase I/II/III large subunit: NRK68_12265, NRK68_24190; acetolactate synthase I/III small subunit: ilvN (NRK68_24195).
(2) (S)-2-Acetolactate <=> 3-Hydroxy-3-methyl-2-oxobutanoic acid (R05071, EC 1.1.1.86). Catalysed by ketol-acid reductoisomerase: ilvC (NRK68_24200).
(3) 3-Hydroxy-3-methyl-2-oxobutanoic acid => (R)-2,3-Dihydroxy-3-methylbutanoate. (R)-2,3-Dihydroxy-3-methylbutanoate + NADP+ <=> 3-Hydroxy-3-methyl-2-oxobutanoic acid + NADPH + H+ (R04440, EC 1.1.1.86). Catalysed by ketol-acid reductoisomerase: ilvC.
  Alternative to steps 2-3: (S)-2-Acetolactate => (R)-2,3-Dihydroxy-3-methylbutanoate. (R)-2,3-Dihydroxy-3-methylbutanoate + NADP+ <=> (S)-2-Acetolactate + NADPH + H+ (R04439, EC 1.1.1.86). Catalysed by ketol-acid reductoisomerase: ilvC.
(4) (R)-2,3-Dihydroxy-3-methylbutanoate => 3-Methyl-2-oxobutanoic acid. (R)-2,3-Dihydroxy-3-methylbutanoate <=> 3-Methyl-2-oxobutanoic acid + H2O (R04441, EC 4.2.1.9). Catalysed by dihydroxy-acid dehydratase: ilvD (NRK68_19010).
(5) 3-Methyl-2-oxobutanoic acid <=> L-Valine. L-Valine + 2-Oxoglutarate <=> 3-Methyl-2-oxobutanoic acid + L-Glutamate (R01214, EC 2.6.1.42). Catalysed by branched-chain amino acid aminotransferase: NRK68_06850, NRK68_24265.
(6) New starting compound: 2-Oxobutanoate => (S)-2-Aceto-2-hydroxybutanoate. Pyruvate + 2-Oxobutanoate <=> (S)-2-Aceto-2-hydroxybutanoate + CO2 (R08648, EC 2.2.1.6). Catalysed by acetolactate synthase I/II/III large subunit: NRK68_12265, NRK68_24190; acetolactate synthase I/III small subunit: ilvN.
(7) (S)-2-Aceto-2-hydroxybutanoate <=> (R)-3-Hydroxy-3-methyl-2-oxopentanoate (R05069, EC 1.1.1.86). Catalysed by ketol-acid reductoisomerase: ilvC.
(8) (R)-3-Hydroxy-3-methyl-2-oxopentanoate => (R)-2,3-Dihydroxy-3-methylpentanoate. (R)-2,3-Dihydroxy-3-methylpentanoate + NADP+ <=> (R)-3-Hydroxy-3-methyl-2-oxopentanoate + NADPH + H+ (R05068, EC 1.1.1.86). Catalysed by ketol-acid reductoisomerase: ilvC.
(9) (R)-2,3-Dihydroxy-3-methylpentanoate => (S)-3-Methyl-2-oxopentanoic acid. (R)-2,3-Dihydroxy-3-methylpentanoate <=> (S)-3-Methyl-2-oxopentanoic acid + H2O (R05070, EC 4.2.1.9). Catalysed by dihydroxy-acid dehydratase: ilvD.
(10) (S)-3-Methyl-2-oxopentanoic acid <=> L-Isoleucine. L-Isoleucine + 2-Oxoglutarate <=> (S)-3-Methyl-2-oxopentanoic acid + L-Glutamate (R02199, EC 2.6.1.42). Catalysed by branched-chain amino acid aminotransferase: NRK68_06850, NRK68_24265.

[Reaction sequence 2]
(1) L-Aspartate => 4-Phospho-L-aspartate. ATP + L-Aspartate <=> ADP + 4-Phospho-L-aspartate (R00480, EC 2.7.2.4). Catalysed by aspartate kinase: NRK68_18175, NRK68_18480.
(2) 4-Phospho-L-aspartate => L-Aspartate 4-semialdehyde. L-Aspartate 4-semialdehyde + Orthophosphate + NADP+ <=> 4-Phospho-L-aspartate + NADPH + H+ (R02291, EC 1.2.1.11). Catalysed by aspartate-semialdehyde dehydrogenase: NRK68_11935, NRK68_18180.
(3) L-Aspartate 4-semialdehyde => (2S,4S)-4-Hydroxy-2,3,4,5-tetrahydrodipicolinate. L-Aspartate 4-semialdehyde + Pyruvate <=> (2S,4S)-4-Hydroxy-2,3,4,5-tetrahydrodipicolinate + H2O (R10147, EC 4.3.3.7). Catalysed by 4-hydroxy-tetrahydrodipicolinate synthase: dapA (NRK68_25240), NRK68_31855.
(4) (2S,4S)-4-Hydroxy-2,3,4,5-tetrahydrodipicolinate => 2,3,4,5-Tetrahydrodipicolinate. 2,3,4,5-Tetrahydrodipicolinate + NAD+ + H2O <=> (2S,4S)-4-Hydroxy-2,3,4,5-tetrahydrodipicolinate + NADH + H+ (R04198, EC 1.17.1.8). Catalysed by 4-hydroxy-tetrahydrodipicolinate reductase: dapB (NRK68_25215). Alternatively: 2,3,4,5-Tetrahydrodipicolinate + NADP+ + H2O <=> (2S,4S)-4-Hydroxy-2,3,4,5-tetrahydrodipicolinate + NADPH + H+ (R04199, EC 1.17.1.8). Catalysed by 4-hydroxy-tetrahydrodipicolinate reductase: dapB.
(5) 2,3,4,5-Tetrahydrodipicolinate => N-Succinyl-2-L-amino-6-oxoheptanedioate. Succinyl-CoA + 2,3,4,5-Tetrahydrodipicolinate + H2O <=> CoA + N-Succinyl-2-L-amino-6-oxoheptanedioate (R04365, EC 2.3.1.117). Catalysed by 2,3,4,5-tetrahydropyridine-2,6-dicarboxylate N-succinyltransferase: dapD (NRK68_08485).
(6) N-Succinyl-2-L-amino-6-oxoheptanedioate => N-Succinyl-LL-2,6-diaminoheptanedioate. N-Succinyl-LL-2,6-diaminoheptanedioate + 2-Oxoglutarate <=> N-Succinyl-2-L-amino-6-oxoheptanedioate + L-Glutamate (R04475, EC 2.6.1.17). Catalysed by acetylornithine/N-succinyldiaminopimelate aminotransferase: NRK68_07015; N-succinyldiaminopimelate aminotransferase: NRK68_17995.
(7) N-Succinyl-LL-2,6-diaminoheptanedioate => LL-2,6-Diaminoheptanedioate. N-Succinyl-LL-2,6-diaminoheptanedioate + H2O <=> Succinate + LL-2,6-Diaminoheptanedioate (R02734, EC 3.5.1.18). Catalysed by succinyl-diaminopimelate desuccinylase: dapE (NRK68_22310).
(8) LL-2,6-Diaminoheptanedioate <=> meso-2,6-Diaminoheptanedioate (R02735, EC 5.1.1.7). Catalysed by diaminopimelate epimerase: dapF (NRK68_25510).
(9) meso-2,6-Diaminoheptanedioate => L-Lysine. meso-2,6-Diaminoheptanedioate <=> L-Lysine + CO2 (R00451, EC 4.1.1.20). Catalysed by diaminopimelate decarboxylase: NRK68_13585, lysA (NRK68_23410), lysA (NRK68_30850), NRK68_35095.

[Reaction sequence 3]
(1) 5-Phospho-alpha-D-ribose 1-diphosphate => 1-(5-Phospho-D-ribosyl)-ATP. 1-(5-Phospho-D-ribosyl)-ATP + Diphosphate <=> ATP + 5-Phospho-alpha-D-ribose 1-diphosphate (R01071, EC 2.4.2.17). Catalysed by ATP phosphoribosyltransferase: hisG (NRK68_06115).
(2) 1-(5-Phospho-D-ribosyl)-ATP => Phosphoribosyl-AMP. 1-(5-Phospho-D-ribosyl)-ATP + H2O <=> Phosphoribosyl-AMP + Diphosphate (R04035, EC 3.6.1.31). Catalysed by phosphoribosyl-ATP pyrophosphohydrolase: NRK68_06120.
(3) Phosphoribosyl-AMP => 5-(5-Phospho-D-ribosylaminoformimino)-1-(5-phosphoribosyl)-imidazole-4-carboxamide. Phosphoribosyl-AMP + H2O <=> 5-(5-Phospho-D-ribosylaminoformimino)-1-(5-phosphoribosyl)-imidazole-4-carboxamide (R04037, EC 3.5.4.19). Catalysed by phosphoribosyl-AMP cyclohydrolase: hisI (NRK68_09260).
(4) 5-(5-Phospho-D-ribosylaminoformimino)-1-(5-phosphoribosyl)-imidazole-4-carboxamide <=> N-(5'-Phospho-D-1'-ribulosylformimino)-5-amino-1-(5''-phospho-D-ribosyl)-4-imidazolecarboxamide (R04640, EC 5.3.1.16). Catalysed by phosphoribosyl isomerase A: priA (NRK68_09280).
(5) N-(5'-Phospho-D-1'-ribulosylformimino)-5-amino-1-(5''-phospho-D-ribosyl)-4-imidazolecarboxamide => D-erythro-1-(Imidazol-4-yl)glycerol 3-phosphate. N-(5'-Phospho-D-1'-ribulosylformimino)-5-amino-1-(5''-phospho-D-ribosyl)-4-imidazolecarboxamide + L-Glutamine <=> D-erythro-1-(Imidazol-4-yl)glycerol 3-phosphate + 1-(5'-Phosphoribosyl)-5-amino-4-imidazolecarboxamide + L-Glutamate (R04558, EC 4.3.2.10). Catalysed by imidazole glycerol-phosphate synthase subunit HisF: hisF (NRK68_09270); imidazole glycerol-phosphate synthase subunit HisH: hisH (NRK68_09285).
(6) D-erythro-1-(Imidazol-4-yl)glycerol 3-phosphate => 3-(Imidazol-4-yl)-2-oxopropyl phosphate. D-erythro-1-(Imidazol-4-yl)glycerol 3-phosphate <=> 3-(Imidazol-4-yl)-2-oxopropyl phosphate + H2O (R03457, EC 4.2.1.19). Catalysed by imidazoleglycerol-phosphate dehydratase: hisB (NRK68_09295).
(7) 3-(Imidazol-4-yl)-2-oxopropyl phosphate => L-Histidinol phosphate. L-Histidinol phosphate + 2-Oxoglutarate <=> 3-(Imidazol-4-yl)-2-oxopropyl phosphate + L-Glutamate (R03243, EC 2.6.1.9). Catalysed by histidinol-phosphate aminotransferase: cobC (NRK68_08380), NRK68_09300, hisC (NRK68_16780).
(8) L-Histidinol phosphate => L-Histidinol. L-Histidinol phosphate + H2O <=> L-Histidinol + Orthophosphate (R03013, EC 3.1.3.15). Catalysed by histidinol-phosphatase: hisN (NRK68_22670).
(9) L-Histidinol => L-Histidinal. L-Histidinol + NAD+ <=> L-Histidinal + NADH + H+ (R03012, EC 1.1.1.23). Catalysed by histidinol dehydrogenase: hisD (NRK68_09305).
(10) L-Histidinal => L-Histidine. L-Histidinal + H2O + NAD+ <=> L-Histidine + NADH + H+ (R01163, EC 1.1.1.23). Catalysed by histidinol dehydrogenase: hisD.

[Reaction sequence 4]
(1) Glycerone phosphate <=> D-Glyceraldehyde 3-phosphate. D-Glyceraldehyde 3-phosphate <=> Glycerone phosphate (R01015, EC 5.3.1.1). Catalysed by triosephosphate isomerase (TIM): tpiA (NRK68_08625).
(2) D-Glyceraldehyde 3-phosphate <=> 3-Phospho-D-glyceroyl phosphate. D-Glyceraldehyde 3-phosphate + Orthophosphate + NAD+ <=> 3-Phospho-D-glyceroyl phosphate + NADH + H+ (R01061, EC 1.2.1.12). Catalysed by glyceraldehyde 3-phosphate dehydrogenase (phosphorylating): gap (NRK68_08635), NRK68_28940, gap (NRK68_33155).
(3) 3-Phospho-D-glyceroyl phosphate <=> 3-Phospho-D-glycerate. ATP + 3-Phospho-D-glycerate <=> ADP + 3-Phospho-D-glyceroyl phosphate (R01512, EC 2.7.2.3). Catalysed by phosphoglycerate kinase: NRK68_08630.
(4) 3-Phospho-D-glycerate <=> 2-Phospho-D-glycerate. 2-Phospho-D-glycerate <=> 3-Phospho-D-glycerate (R01518, EC 5.4.2.11). Catalysed by 2,3-bisphosphoglycerate-dependent phosphoglycerate mutase: NRK68_15560.
(5) 2-Phospho-D-glycerate <=> Phosphoenolpyruvate. 2-Phospho-D-glycerate <=> Phosphoenolpyruvate + H2O (R00658, EC 4.2.1.11). Catalysed by enolase 1/2/3: eno (NRK68_13695), eno (NRK68_30840).
(6) Phosphoenolpyruvate => Pyruvate. ATP + Pyruvate <=> ADP + Phosphoenolpyruvate (R00200, EC 2.7.1.40). Catalysed by pyruvate kinase: pyk (NRK68_08940), pyk (NRK68_23740).

[Reaction sequence 5]
(1) L-Aspartate => 4-Phospho-L-aspartate. Reaction R00480 (NRK68_18175, NRK68_18480), as in step 1 of reaction sequence 2.
(2) 4-Phospho-L-aspartate => L-Aspartate 4-semialdehyde. Reaction R02291 (NRK68_11935, NRK68_18180), as in step 2 of reaction sequence 2.
(3) L-Aspartate 4-semialdehyde => L-Homoserine. L-Homoserine + NAD+ <=> L-Aspartate 4-semialdehyde + NADH + H+ (R01773, EC 1.1.1.3). Catalysed by homoserine dehydrogenase: NRK68_23415. Alternatively: L-Homoserine + NADP+ <=> L-Aspartate 4-semialdehyde + NADPH + H+ (R01775, EC 1.1.1.3). Catalysed by homoserine dehydrogenase: NRK68_23415.
(4) L-Homoserine => O-Phospho-L-homoserine. ATP + L-Homoserine <=> ADP + O-Phospho-L-homoserine (R01771, EC 2.7.1.39). Catalysed by homoserine kinase: thrB (NRK68_23425).
(5) O-Phospho-L-homoserine => L-Threonine. O-Phospho-L-homoserine + H2O <=> L-Threonine + Orthophosphate (R01466, EC 4.2.3.1). Catalysed by threonine synthase: thrC (NRK68_15335), NRK68_22125, thrC (NRK68_23420).

[Reaction sequence 6]
(1) L-Glutamate => N-Acetyl-L-glutamate. Acetyl-CoA + L-Glutamate <=> CoA + N-Acetyl-L-glutamate (R00259, EC 2.3.1.1). Catalysed by amino-acid N-acetyltransferase: NRK68_18905; glutamate N-acetyltransferase / amino-acid N-acetyltransferase: argJ (NRK68_07025); N-acetylglutamate synthase: NRK68_22285.
(2) N-Acetyl-L-glutamate => N-Acetyl-L-glutamate 5-phosphate. ATP + N-Acetyl-L-glutamate <=> ADP + N-Acetyl-L-glutamate 5-phosphate (R02649, EC 2.7.2.8). Catalysed by acetylglutamate kinase: argB (NRK68_07020).
(3) N-Acetyl-L-glutamate 5-phosphate => N-Acetyl-L-glutamate 5-semialdehyde. N-Acetyl-L-glutamate 5-semialdehyde + Orthophosphate + NADP+ <=> N-Acetyl-L-glutamate 5-phosphate + NADPH + H+ (R03443, EC 1.2.1.38). Catalysed by N-acetyl-gamma-glutamyl-phosphate reductase: argC (NRK68_07030).
(4) N-Acetyl-L-glutamate 5-semialdehyde => N-Acetylornithine. N-Acetylornithine + 2-Oxoglutarate <=> N-Acetyl-L-glutamate 5-semialdehyde + L-Glutamate (R02283, EC 2.6.1.11). Catalysed by acetylornithine/N-succinyldiaminopimelate aminotransferase: NRK68_07015.
(5) N-Acetylornithine => L-Ornithine. N-Acetylornithine + L-Glutamate <=> L-Ornithine + N-Acetyl-L-glutamate (R02282, EC 2.3.1.35). Catalysed by glutamate N-acetyltransferase / amino-acid N-acetyltransferase: argJ.

[Reaction sequence 7]
(1) D-Fructose 6-phosphate + D-Glyceraldehyde 3-phosphate <=> D-Erythrose 4-phosphate + D-Xylulose 5-phosphate (R01067, EC 2.2.1.1). Catalysed by transketolase: tkt (NRK68_08585).
(2) D-Erythrose 4-phosphate + D-Fructose 6-phosphate <=> Sedoheptulose 7-phosphate + D-Glyceraldehyde 3-phosphate. Sedoheptulose 7-phosphate + D-Glyceraldehyde 3-phosphate <=> D-Erythrose 4-phosphate + D-Fructose 6-phosphate (R08575, EC 2.2.1.2). Catalysed by transaldolase: tal (NRK68_08590).
(3) Sedoheptulose 7-phosphate + D-Glyceraldehyde 3-phosphate <=> D-Ribose 5-phosphate + D-Xylulose 5-phosphate (R01641, EC 2.2.1.1). Catalysed by transketolase: tkt.
(4) D-Xylulose 5-phosphate <=> D-Ribulose 5-phosphate. D-Ribulose 5-phosphate <=> D-Xylulose 5-phosphate (R01529, EC 5.1.3.1). Catalysed by ribulose-phosphate 3-epimerase: rpe (NRK68_06440).
(5) D-Ribulose 5-phosphate <=> D-Ribose 5-phosphate. D-Ribose 5-phosphate <=> D-Ribulose 5-phosphate (R01056, EC 5.3.1.6). Catalysed by ribose 5-phosphate isomerase B: NRK68_02070, NRK68_11860.

[Reaction sequence 8]
(1) 3-Phospho-D-glycerate <=> 3-Phosphonooxypyruvate. 3-Phospho-D-glycerate + NAD+ <=> 3-Phosphonooxypyruvate + NADH + H+ (R01513, EC 1.1.1.95). Catalysed by D-3-phosphoglycerate dehydrogenase / 2-oxoglutarate reductase: serA (NRK68_24205).
(2) 3-Phosphonooxypyruvate <=> O-Phospho-L-serine. O-Phospho-L-serine + 2-Oxoglutarate <=> 3-Phosphonooxypyruvate + L-Glutamate (R04173, EC 2.6.1.52). Catalysed by phosphoserine aminotransferase: serC (NRK68_14970).
(3) O-Phospho-L-serine => L-Serine. O-Phospho-L-serine + H2O <=> L-Serine + Orthophosphate (R00582, EC 3.1.3.3). Catalysed by phosphoserine phosphatase: serB (NRK68_08125), NRK68_16875.

[Reaction sequence 9]
(1) Oxaloacetate + Acetyl-CoA => Citrate. Citrate + CoA <=> Acetyl-CoA + H2O + Oxaloacetate (R00351, EC 2.3.3.1). Catalysed by citrate synthase: NRK68_12215, NRK68_14890, NRK68_25700, NRK68_25705.
(2) Citrate => Isocitrate. Citrate <=> cis-Aconitate + H2O (R01325, EC 4.2.1.3). Catalysed by aconitate hydratase A / 2-methylisocitrate dehydratase: acnA (NRK68_26620). Then: Isocitrate <=> cis-Aconitate + H2O (R01900, EC 4.2.1.3). Catalysed by aconitate hydratase A / 2-methylisocitrate dehydratase: acnA. Alternatively: Citrate <=> Isocitrate (R01324, EC 4.2.1.3). Catalysed by aconitate hydratase A / 2-methylisocitrate dehydratase: acnA.
(3) Isocitrate => 2-Oxoglutarate. Isocitrate + NADP+ <=> Oxalosuccinate + NADPH + H+ (R01899, EC 1.1.1.42). Catalysed by isocitrate dehydrogenase: NRK68_29000. Then: Oxalosuccinate <=> 2-Oxoglutarate + CO2 (R00268, EC 1.1.1.42). Catalysed by isocitrate dehydrogenase: NRK68_29000. Alternatively: Isocitrate + NADP+ <=> 2-Oxoglutarate + CO2 + NADPH + H+ (R00267, EC 1.1.1.42). Catalysed by isocitrate dehydrogenase: NRK68_29000.

[Reaction sequence 10]
(1) L-Glutamate => L-Glutamyl 5-phosphate. ATP + L-Glutamate <=> ADP + L-Glutamyl 5-phosphate (R00239, EC 2.7.2.11). Catalysed by glutamate 5-kinase: proB (NRK68_11640).
(2) L-Glutamyl 5-phosphate => L-Glutamate 5-semialdehyde. L-Glutamate 5-semialdehyde + Orthophosphate + NADP+ <=> L-Glutamyl 5-phosphate + NADPH + H+ (R03313, EC 1.2.1.41). Catalysed by glutamate-5-semialdehyde dehydrogenase: NRK68_11630.
(3) L-Glutamate 5-semialdehyde => (S)-1-Pyrroline-5-carboxylate. L-Glutamate 5-semialdehyde <=> (S)-1-Pyrroline-5-carboxylate + H2O (R03314). Non-enzymatic.
(4) (S)-1-Pyrroline-5-carboxylate => L-Proline. L-Proline + NADP+ <=> (S)-1-Pyrroline-5-carboxylate + NADPH + H+ (R01251, EC 1.5.1.2). Catalysed by pyrroline-5-carboxylate reductase: proC (NRK68_19040).

[Reaction sequence 11]
(1) Carbamoyl phosphate + L-Ornithine => L-Citrulline. Carbamoyl phosphate + L-Ornithine <=> Orthophosphate + L-Citrulline (R01398, EC 2.1.3.3). Catalysed by ornithine carbamoyltransferase: argF (NRK68_26340).
(2) L-Citrulline + L-Aspartate => N-(L-Arginino)succinate. ATP + L-Citrulline + L-Aspartate <=> AMP + Diphosphate + N-(L-Arginino)succinate (R01954, EC 6.3.4.5). Catalysed by argininosuccinate synthase: argG (NRK68_01480).
(3) N-(L-Arginino)succinate => L-Arginine + Fumarate. N-(L-Arginino)succinate <=> Fumarate + L-Arginine (R01086, EC 4.3.2.1). Catalysed by argininosuccinate lyase: argH (NRK68_06990).

[Reaction sequence 12]
(1) L-Serine + L-Homocysteine => L-Cystathionine. L-Serine + L-Homocysteine <=> L-Cystathionine + H2O (R01290, EC 4.2.1.22). Catalysed by cystathionine beta-synthase: NRK68_13610.
(2) L-Cystathionine => L-Cysteine. L-Cystathionine + H2O <=> L-Cysteine + Ammonia + 2-Oxobutanoate (R01001, EC 4.4.1.1). Catalysed by cystathionine gamma-lyase: NRK68_16855.

[Reaction sequence 13 (genes listed for only part of it)]
(1) L-Aspartate => 4-Phospho-L-aspartate. Reaction R00480 (NRK68_18175, NRK68_18480), as in step 1 of reaction sequence 2.
(2) 4-Phospho-L-aspartate => L-Aspartate 4-semialdehyde. Reaction R02291 (NRK68_11935, NRK68_18180), as in step 2 of reaction sequence 2.
(3) L-Aspartate 4-semialdehyde => L-Homoserine. Reaction R01773 (NRK68_23415), as in step 3 of reaction sequence 5. Alternatively: Reaction R01775 (NRK68_23415), as in step 3 of reaction sequence 5.
(4) L-Homoserine => O-Succinyl-L-homoserine. Reaction R01777. No gene is listed for this step.
(5) O-Succinyl-L-homoserine => L-Cystathionine. O-Succinyl-L-homoserine + L-Cysteine <=> L-Cystathionine + Succinate (R03260, EC 2.5.1.48). Catalysed by cystathionine gamma-synthase: NRK68_21255.
(6) From the product of step 3: L-Homoserine => O-Phospho-L-homoserine. Reaction R01771 (thrB), as in step 4 of reaction sequence 5.
(7) O-Phospho-L-homoserine => L-Cystathionine. Reaction R13363. No gene is listed for this step.
(8) L-Cystathionine => L-Homocysteine. Reaction R01286. No gene is listed for this step.
(9) L-Homocysteine => L-Methionine. 5-Methyltetrahydrofolate + L-Homocysteine <=> Tetrahydrofolate + L-Methionine (R00946, EC 2.1.1.13). Catalysed by 5-methyltetrahydrofolate--homocysteine methyltransferase: metH (NRK68_07365).

[Reaction sequence 14 (genes listed for only part of it)]
(1) Phosphoenolpyruvate + D-Erythrose 4-phosphate => 2-Dehydro-3-deoxy-D-arabino-heptonate 7-phosphate. Phosphoenolpyruvate + D-Erythrose 4-phosphate + H2O <=> 2-Dehydro-3-deoxy-D-arabino-heptonate 7-phosphate + Orthophosphate (R01826, EC 2.5.1.54). Catalysed by 3-deoxy-7-phosphoheptulonate synthase: NRK68_09620.
(2) 2-Dehydro-3-deoxy-D-arabino-heptonate 7-phosphate => 3-Dehydroquinate. 2-Dehydro-3-deoxy-D-arabino-heptonate 7-phosphate <=> 3-Dehydroquinate + Orthophosphate (R03083, EC 4.2.3.4). Catalysed by 3-dehydroquinate synthase: aroB (NRK68_06580).
(3) 3-Dehydroquinate => 3-Dehydroshikimate. 3-Dehydroquinate <=> 3-Dehydroshikimate + H2O (R03084, EC 4.2.1.10). Catalysed by 3-dehydroquinate dehydratase II: aroQ (NRK68_06575).
(4) 3-Dehydroshikimate => Shikimate. Reaction R02413. No gene is listed for this step.
(5) Shikimate => Shikimate 3-phosphate. ATP + Shikimate <=> ADP + Shikimate 3-phosphate (R02412, EC 2.7.1.71). Catalysed by shikimate kinase: NRK68_06585.
(6) Shikimate 3-phosphate => 5-O-(1-Carboxyvinyl)-3-phosphoshikimate. Phosphoenolpyruvate + Shikimate 3-phosphate <=> Orthophosphate + 5-O-(1-Carboxyvinyl)-3-phosphoshikimate (R03460, EC 2.5.1.19). Catalysed by 3-phosphoshikimate 1-carboxyvinyltransferase: aroA (NRK68_22690).
(7) 5-O-(1-Carboxyvinyl)-3-phosphoshikimate => Chorismate. 5-O-(1-Carboxyvinyl)-3-phosphoshikimate <=> Chorismate + Orthophosphate (R01714, EC 4.2.3.5). Catalysed by chorismate synthase: aroC (NRK68_06590).

[Reaction sequence 15]
(1) Chorismate => Anthranilate. Chorismate + Ammonia <=> Anthranilate + Pyruvate + H2O (R00985, EC 4.1.3.27). Catalysed by anthranilate synthase component I: NRK68_09255. Alternatively: Chorismate + L-Glutamine <=> Anthranilate + Pyruvate + L-Glutamate (R00986, EC 4.1.3.27). Catalysed by anthranilate synthase component I: NRK68_09255.
(2) Anthranilate => N-(5-Phospho-D-ribosyl)anthranilate. N-(5-Phospho-D-ribosyl)anthranilate + Diphosphate <=> Anthranilate + 5-Phospho-alpha-D-ribose 1-diphosphate (R01073, EC 2.4.2.18). Catalysed by anthranilate phosphoribosyltransferase: trpD (NRK68_09750).
(3) N-(5-Phospho-D-ribosyl)anthranilate <=> 1-(2-Carboxyphenylamino)-1-deoxy-D-ribulose 5-phosphate (R03509, EC 5.3.1.24). Catalysed by phosphoribosylanthranilate isomerase: NRK68_15300; phosphoribosyl isomerase A: priA.
(4) 1-(2-Carboxyphenylamino)-1-deoxy-D-ribulose 5-phosphate => Indoleglycerol phosphate. 1-(2-Carboxyphenylamino)-1-deoxy-D-ribulose 5-phosphate <=> Indoleglycerol phosphate + CO2 + H2O (R03508, EC 4.1.1.48). Catalysed by indole-3-glycerol phosphate synthase: trpC (NRK68_09235).
(5) Indoleglycerol phosphate => L-Tryptophan. L-Serine + Indoleglycerol phosphate <=> L-Tryptophan + D-Glyceraldehyde 3-phosphate + H2O (R02722, EC 4.2.1.20). Catalysed by tryptophan synthase alpha chain: trpA (NRK68_09220); tryptophan synthase beta chain: trpB (NRK68_09225).

[Reaction sequence 16]
(1) Chorismate <=> Prephenate (R01715, EC 5.4.99.5). Catalysed by chorismate mutase: NRK68_08975; chorismate mutase: NRK68_20585.
(2) Prephenate => Phenylpyruvate. Prephenate <=> Phenylpyruvate + H2O + CO2 (R01373, EC 4.2.1.51). Catalysed by prephenate dehydratase: pheA (NRK68_16665).
(3) Phenylpyruvate => L-Phenylalanine. L-Phenylalanine + 2-Oxoglutarate <=> Phenylpyruvate + L-Glutamate (R00694, EC 2.6.1.1, 2.6.1.9). Catalysed by aspartate aminotransferase: NRK68_20035; aspartate aminotransferase: NRK68_27995; histidinol-phosphate aminotransferase: cobC, NRK68_09300, hisC.

[Reaction sequence 17]
(1) Chorismate => Prephenate. Reaction R01715 (NRK68_08975, NRK68_20585), as in step 1 of reaction sequence 16.
(2) Prephenate => 3-(4-Hydroxyphenyl)pyruvate. Prephenate + NAD+ <=> 3-(4-Hydroxyphenyl)pyruvate + CO2 + NADH + H+ (R01728, EC 1.3.1.12). Catalysed by prephenate dehydrogenase: NRK68_07845.
(3) 3-(4-Hydroxyphenyl)pyruvate => L-Tyrosine. L-Tyrosine + 2-Oxoglutarate <=> 3-(4-Hydroxyphenyl)pyruvate + L-Glutamate (R00734, EC 2.6.1.1, 2.6.1.9). Catalysed by aspartate aminotransferase: NRK68_20035; aspartate aminotransferase: NRK68_27995; histidinol-phosphate aminotransferase: cobC, NRK68_09300, hisC.

[Reaction sequence 18 (genes listed for only part of it)]
(1) Pyruvate => (R)-2-Methylmalate. Reaction R07399. No gene is listed for this step.
(2) (R)-2-Methylmalate => 2-Methylmaleate. (R)-2-Methylmalate <=> 2-Methylmaleate + H2O (R03896, EC 4.2.1.35). Catalysed by 3-isopropylmalate/(R)-2-methylmalate dehydratase large subunit: leuC (NRK68_24410); 3-isopropylmalate/(R)-2-methylmalate dehydratase small subunit: leuD (NRK68_24415).
(3) 2-Methylmaleate => D-erythro-3-Methylmalate. 2-Methylmaleate + H2O <=> D-erythro-3-Methylmalate (R03898, EC 4.2.1.35). Catalysed by 3-isopropylmalate/(R)-2-methylmalate dehydratase large subunit: leuC; 3-isopropylmalate/(R)-2-methylmalate dehydratase small subunit: leuD.
(4) D-erythro-3-Methylmalate => 2-Oxobutanoate. 2-Oxobutanoate + CO2 + NADH + H+ <=> D-erythro-3-Methylmalate + NAD+ (R00994, EC 1.1.1.85). Catalysed by 3-isopropylmalate dehydrogenase: NRK68_24260.

[Reaction sequence 19 (genes listed for only part of it)]
(1) D-Ribulose 5-phosphate + Formaldehyde <=> D-arabino-Hex-3-ulose 6-phosphate. Reaction R05338. No gene is listed for this step.
(2) D-arabino-Hex-3-ulose 6-phosphate <=> D-Fructose 6-phosphate. Reaction R05339. No gene is listed for this step.
(3) D-Fructose 6-phosphate <=> D-Fructose 1,6-bisphosphate. ATP + D-Fructose 6-phosphate <=> ADP + D-Fructose 1,6-bisphosphate (R00756, EC 2.7.1.11). Catalysed by 6-phosphofructokinase 2: NRK68_30550; ATP-dependent phosphofructokinase / diphosphate-dependent phosphofructokinase: NRK68_05330, NRK68_09635, NRK68_23755.
(4) D-Fructose 1,6-bisphosphate <=> D-Glyceraldehyde 3-phosphate. D-Fructose 1,6-bisphosphate <=> Glycerone phosphate + D-Glyceraldehyde 3-phosphate (R01068, EC 4.1.2.13). Catalysed by fructose-bisphosphate aldolase, class II: NRK68_03685, fbaA (NRK68_18025).

[Further reactions]
  L-Threonine => 2-Oxobutanoate. L-Threonine <=> 2-Oxobutanoate + Ammonia (R00996, EC 4.3.1.19). Catalysed by threonine dehydratase: ilvA (NRK68_21275), NRK68_29365.
  L-Methionine => S-Adenosyl-L-methionine. Orthophosphate + Diphosphate + S-Adenosyl-L-methionine <=> ATP + L-Methionine + H2O (R00177, EC 2.5.1.6). Catalysed by S-adenosylmethionine synthetase: metK (NRK68_06485).
  L-Arginine => L-Ornithine + Urea. L-Arginine + H2O <=> L-Ornithine + Urea (R00551, EC 3.5.3.1). Catalysed by arginase: NRK68_28160.
  L-Arogenate => L-Phenylalanine. L-Arogenate <=> L-Phenylalanine + H2O + CO2 (R00691, EC 4.2.1.51). Catalysed by prephenate dehydratase: pheA.
  O-Acetyl-L-serine + Hydrogen sulfide => L-Cysteine. O-Acetyl-L-serine + Hydrogen sulfide <=> L-Cysteine + Acetate (R00897, EC 2.5.1.47). Catalysed by cysteine synthase: NRK68_04015, NRK68_25840.
  D-Ribose 5-phosphate => 5-Phospho-alpha-D-ribose 1-diphosphate. ATP + D-Ribose 5-phosphate <=> AMP + 5-Phospho-alpha-D-ribose 1-diphosphate (R01049, EC 2.7.6.1). Catalysed by ribose-phosphate pyrophosphokinase: NRK68_13820.
  L-Aspartate 4-semialdehyde => L-2,4-Diaminobutanoate. L-Glutamate + L-Aspartate 4-semialdehyde <=> 2-Oxoglutarate + L-2,4-Diaminobutanoate (R06977, EC 2.6.1.76). Catalysed by diaminobutyrate-2-oxoglutarate transaminase: NRK68_18490, NRK68_25535.
  3-Methyl-2-oxobutanoic acid => alpha-Isopropylmalate. alpha-Isopropylmalate + CoA <=> Acetyl-CoA + 3-Methyl-2-oxobutanoic acid + H2O (R01213, EC 2.3.3.13). Catalysed by 2-isopropylmalate synthase: leuA (NRK68_11395), cimA (NRK68_24295).
  alpha-Isopropylmalate => (2R,3S)-3-Isopropylmalate. (2R,3S)-3-Isopropylmalate <=> alpha-Isopropylmalate (R10170, EC 4.2.1.33). Catalysed by 3-isopropylmalate/(R)-2-methylmalate dehydratase large subunit: leuC; 3-isopropylmalate/(R)-2-methylmalate dehydratase small subunit: leuD.
  (2R,3S)-3-Isopropylmalate => 4-Methyl-2-oxopentanoate. (2R,3S)-3-Isopropylmalate + NAD+ <=> 4-Methyl-2-oxopentanoate + CO2 + NADH + H+ (R10052, EC 1.1.1.85). Catalysed by 3-isopropylmalate dehydrogenase: NRK68_24260.
  L-Aspartate <=> Oxaloacetate. L-Aspartate + 2-Oxoglutarate <=> Oxaloacetate + L-Glutamate (R00355, EC 2.6.1.1). Catalysed by aspartate aminotransferase: NRK68_20035; aspartate aminotransferase: NRK68_27995.
  L-Aspartate => L-Asparagine. ATP + L-Aspartate + L-Glutamine + H2O <=> AMP + Diphosphate + L-Asparagine + L-Glutamate (R00578, EC 6.3.5.4). Catalysed by asparagine synthase (glutamine-hydrolysing): NRK68_00910, NRK68_24760.
  L-Glutamate => L-Glutamine. ATP + L-Glutamate + Ammonia <=> ADP + Orthophosphate + L-Glutamine (R00253, EC 6.3.1.2). Catalysed by glutamine synthetase: NRK68_07155, glnA (NRK68_09975), NRK68_10070, NRK68_10270.
  L-Glutamine => L-Glutamate. 2 L-Glutamate + NADP+ <=> L-Glutamine + 2-Oxoglutarate + NADPH + H+ (R00114, EC 1.4.1.13). Catalysed by glutamate synthase (NADPH) large chain: gltB (NRK68_09165); glutamate synthase (NADPH) small chain: NRK68_09160, NRK68_33150.
  L-Threonine <=> Glycine. L-Threonine <=> Glycine + Acetaldehyde (R00751, EC 4.1.2.48). Catalysed by threonine aldolase: NRK68_04140, NRK68_04310.
  Glycine <=> L-Serine. 5,10-Methylenetetrahydrofolate + Glycine + H2O <=> Tetrahydrofolate + L-Serine (R00945, EC 2.1.2.1). Catalysed by glycine hydroxymethyltransferase: NRK68_04300, NRK68_20795, NRK68_23465, NRK68_23960.
  L-Serine => Pyruvate. L-Serine <=> Pyruvate + Ammonia (R00220, EC 4.3.1.17, 4.3.1.19). Catalysed by L-serine dehydratase: NRK68_23955; threonine dehydratase: ilvA, NRK68_29365.
  2-Oxoglutarate <=> L-Glutamate. L-Alanine + 2-Oxoglutarate <=> Pyruvate + L-Glutamate (R00258, EC 2.6.1.2). Catalysed by alanine-synthesizing transaminase: NRK68_21390.
  (S)-1-Pyrroline-5-carboxylate => L-Proline. L-Proline + NAD+ <=> (S)-1-Pyrroline-5-carboxylate + NADH + H+ (R01248, EC 1.5.1.2). Catalysed by pyrroline-5-carboxylate reductase: proC.
  O-Phospho-L-serine => L-Cysteine. O-Phospho-L-serine + Hydrogen sulfide <=> L-Cysteine + Orthophosphate (R07274, EC 2.5.1.47). Catalysed by cysteine synthase: NRK68_04015, NRK68_25840.
  L-Histidinol => L-Histidine. L-Histidinol + 2 NAD+ + H2O <=> L-Histidine + 2 NADH + 2 H+ (R01158, EC 1.1.1.23). Catalysed by histidinol dehydrogenase: hisD.
  L-Leucine <=> 4-Methyl-2-oxopentanoate. L-Leucine + 2-Oxoglutarate <=> 4-Methyl-2-oxopentanoate + L-Glutamate (R01090, EC 2.6.1.42). Catalysed by branched-chain amino acid aminotransferase: NRK68_06850, NRK68_24265.

Name of this pathway: Biosynthesis of amino acids - Streptomyces yangpuensis
KEGG pathway syan01230
Class: Pathway map

This map presents a modular architecture of the biosynthesis pathways of twenty amino acids, which may be viewed as consisting of the core part and its extensions. The core part is the KEGG module for conversion of three-carbon compounds from glyceraldehyde-3P to pyruvate, together with the pathways around serine and glycine. This KEGG module is the most conserved one in the KEGG MODULE database and is found in almost all the completely sequenced genomes. The extensions are the pathways containing the reaction modules RM001, RM033, RM032, and RM002 for biosynthesis of branched-chain amino acids (left) and basic amino acids (bottom), and the pathways for biosynthesis of histidine and aromatic amino acids (top right). It is interesting to note that the so-called essential amino acids that cannot be synthesized in human and other organisms generally appear in these extensions. Furthermore, the bottom extension of basic amino acids appears to be most divergent containing multiple pathways for lysine biosynthesis and multiple gene sets for arginine biosynthesis.

[Modules complete in this genome]
  Valine/isoleucine biosynthesis, pyruvate => valine / 2-oxobutanoate => isoleucine (M00019)
  Serine biosynthesis, glycerate-3P => serine (M00020)
  Histidine biosynthesis, PRPP => histidine (M00026)
  Ornithine biosynthesis, glutamate => ornithine (M00028)
  Cysteine biosynthesis, homocysteine + serine => cysteine (M00338)
  Citrate cycle, first carbon oxidation, oxaloacetate => 2-oxoglutarate (M00010)
  Glycolysis, core module involving three-carbon compounds (M00002)
  PRPP biosynthesis, ribose-5P => PRPP (M00005)
  Pentose phosphate pathway, non-oxidative phase, fructose-6P => ribose-5P (M00007)
  Proline biosynthesis, glutamate => proline (M00015)
  Lysine biosynthesis, succinyl-DAP pathway, aspartate => lysine (M00016)
  Threonine biosynthesis, aspartate => homoserine => threonine (M00018)
  Isoleucine biosynthesis, threonine => 2-oxobutanoate => isoleucine (M00570)
  Leucine biosynthesis, 2-oxoisovalerate => 2-oxoisocaproate (M00432)
  Arginine biosynthesis, ornithine => arginine (M00844)
